SRR9206206.asm1 (Gibbons-Lab/2021_microbiome_course_data): Glyoxylate Metabolism
Organism: an organism or community that the file does not name
6 reactions and 5 genes.
The model file names no subsystems; reactions are grouped by the subsystem or pathway that their identifiers have in BiGG, VMH, KEGG or MetaCyc, so a group may be only a fragment of its pathway.

- L 4 Hydroxyglutamate semialdehyde + H2O + NAD+ ⇌ L erythro 4 Hydroxyglutamate + 2 H+ + NADH in the cytosol. 4HGLSD (EC 1.2.1.88), encoded by k141_858_31. Rhea 31243, 31244; KEGG R05051; MetaNetX MNXR95015.
- Dehydroglycine + H2O + H+ → Glyoxylate + Ammonium in the cytosol. Dehydroglycine Hydratase, spontaneous (no gene).
- 2 Glyoxylate + H+ → 2-Hydroxy-3-oxopropanoate + CO2 in the cytosol. Glyoxalate carboligase (EC 4.1.1.47), encoded by k141_431_30. Rhea 10136, 10137; KEGG R00013; MetaNetX MNXR100303.
- Glyoxylate + H+ + NADH → Glycolate + NAD+ in the cytosol. Glycolate dehydrogenase (NAD) (EC 1.1.1.26, 1.1.1.29, 1.1.1.79), encoded by k141_1427_64 or k141_336_80. Rhea 18229, 18230; KEGG R00717; MetaNetX MNXR100331.
- Glyoxylate + H+ + NADPH → Glycolate + NADP+ in the cytosol. Glycolate dehydrogenase (NADP) (EC 1.1.1.79), encoded by k141_1427_64 or k141_336_80. Rhea 10992, 10993; KEGG R00465; MetaNetX MNXR100332.
- ATP + (R)-Glycerate → 3-Phospho-D-glycerate + ADP + H+ in the cytosol. Glycerate kinase (EC 2.7.1.31), encoded by k141_1156_228. Rhea 23516, 23517; KEGG R01514; MetaNetX MNXR100328.

Genes: k141_858_31, k141_431_30, k141_1156_228, k141_1427_64, k141_336_80